Model Exported from COBRA Toolbox (ankueken/concordant_complexes): methionine synthesis, threonine synthesis
Organism: Arabidopsis thaliana
3 reactions and 1 gene.

1. H-Ser dehydrogenase (HSerDHNADP_h), EC 1.1.1.3
   H+, proton + NADPH + Aspartate 4-semialdehyde => NADP+ + Homoserine  (unknownCompartment2)

2. H-Ser kinase (HSerK_h), EC 2.7.1.39
   ATP + Homoserine => H+, proton + ADP + O-Phosphohomoserine  (unknownCompartment2)
   Genes: gp_G@_TWO__G__ONE____SEVEN____TWO____SIX____FIVE__

3. H-Ser dehydrogenase (HSerDHNAD_h), EC 1.1.1.3
   H+, proton + NADH + Aspartate 4-semialdehyde => NAD+ + Homoserine  (unknownCompartment2)